AGORA2 Acinetobacter junii CIP 107470: Pentose and glucuronate interconversions
Organism: Acinetobacter junii CIP 107470
9 reactions and 13 genes.

1. arabinose-5-phosphate isomerase (A5PISO), EC 5.3.1.13
   D-ribulose 5-phosphate(2-) <=> D-Arabinose 5-phosphate  (cytosol)
   Genes: F953_RS11645

2. D-Arabinonate hydro-lyase (ABNTHL)
   D-Arabinonate <=> 2-Dehydro-3-deoxy-D-xylonate + H2O  (cytosol)
   Genes: WP_004914222.1

3. D ribose aldose ketose isomerase (DRIBI)
   D-ribose <=> D-ribulose  (cytosol)
   Genes: F953_RS03705

4. D-Galactono-1,4-lactone hydroxyacylhydrolase (GLHAH)
   gamma-D-Galactonolactone + H2O <=> D-Galactonate + H+  (cytosol)
   Genes: WP_004913999.1

5. glucuronate isomerase (D-glucuronate) (GUI1), EC 5.3.1.12
   D-glucuronate <=> D-Fructuronate  (cytosol)
   Genes: WP_004909768.1

6. glucuronate isomerase (D-galacturonate) (GUI2), EC 5.3.1.12
   D-Galacturonate <=> D-Tagaturonate  (cytosol)
   Genes: WP_004909768.1

7. L-ribulose-5-phosphate 3-epimerase (RB5PE), EC 5.1.3.22, 5.-.-.-
   L-Ribulose 5-phosphate <=> L-Xylulose 5-phosphate  (cytosol)
   Genes: 1217666.3.2796_38.peg

8. UDPglucoseNAD+ oxidoreductase (UDPGDr), EC 1.1.1.22
   H2O + 2 NAD+ + UDPglucose <=> 3 H+ + 2 NADH + UDP-D-glucuronate  (cytosol)
   Genes: F953_RS04245 or (WP_004908945.1 or F953_RS01715 or F953_RS01635 or F953_RS03885)

9. xylose isomerase (XYLI1), EC 5.3.1.5
   aldehydo-D-xylose <=> D-xylulose  (cytosol)
   Genes: F953_RS01630 or WP_020899793.1

Genes: F953_RS11645, WP_004914222.1, F953_RS03705, WP_004913999.1, WP_004909768.1, 1217666.3.2796_38.peg, F953_RS04245, WP_004908945.1, F953_RS01715, F953_RS01635, F953_RS03885, F953_RS01630, WP_020899793.1